Path2Models BMID000000141429: Sphingolipid metabolism
Organism: Lactobacillus reuteri (strain DSM 20016)
3 reactions and 3 genes.
The model assigns no subsystems; reactions are grouped by the KEGG pathway of their KEGG reaction, so a group may be only a fragment of its pathway. Arrows are two-way because the pipeline did not curate directions.

1. Digalactosylceramide galactohydrolase, EC 3.2.1.22
   H2O + lactosyl-N-acylsphingosine <-> D-galactosyl-N-acylsphingosine + D-galactopyranose  (intracellular)
   Genes: Lreu_0910

2. R06099, EC 3.2.1.23
   H2O + lactosyl-N-acylsphingosine <-> beta-D-glucosyl-(1<->1)-ceramide + D-galactopyranose  (intracellular)
   Genes: Lreu_0288 or Lreu_0289

3. UDP-galactose:beta-D-glucosyl-(1<->1)-ceramide beta-1,4-galactosyltransferase, EC 2.4.1.274, 2.4.1.275
   H(+) + UDP + lactosyl-N-acylsphingosine <-> beta-D-glucosyl-(1<->1)-ceramide + UDP-alpha-D-galactose  (intracellular)
   Genes: Lreu_0288 or Lreu_0289

Genes: Lreu_0910, Lreu_0288, Lreu_0289